2702.528 (emmamglass/bacterialvaginosis_interactions): Phenylalanine metabolism
Organism: Gardnerella vaginalis
8 reactions and 15 genes.
The model file names no subsystems; reactions are grouped by the subsystem or pathway that their identifiers have in BiGG, VMH, KEGG or MetaCyc, so a group may be only a fragment of its pathway.
Identifiers like lor:AYI71_00225 are KEGG genes, often of other species, which seem to stand in for this genome's matching genes.

reaction | equation | compartment | EC | gene rule | PMID
3-Hydroxyadipyl-Coa Dehydrogenase | (3S)-3-Hydroxyadipyl-CoA + NAD ⇌ 3-Oxoadipyl-CoA + NADH + H+ | cytosol | 1.1.1.157, 1.1.1.35 | lor:AYI71_00225 or lko:ABN16_06725 or lru:HMPREF0538_21246 or lrf:LAR_0097 | -
2,3-Dehydroadipyl-Coa Hydratase | (3S)-3-Hydroxyadipyl-CoA ⇌ 5-Carboxy-2-pentenoyl-CoA + H2O | cytosol | 4.2.1.17 | dex:HWD60_13890 | -
2-phenylacetamide amidohydrolase | 2-Phenylacetamide + H2O + H+ ⇌ NH3 + PACT | cytosol | 3.5.1.4 | lmu:LBLM1_05515 or lagg:B0E33_10030 or vei:Veis_0353 | -
Phenylacetate-Coa Ligase | PACT + ATP + CoA → Phenylacetyl-CoA + PPi + AMP + 2 H+ | cytosol | 6.2.1.30 | dwd:DSCW_47150 or dov:DSCO28_35770 or dba:Dbac_1405 | -
Aldehyde:NADP+ oxidoreductase | H2O + NADP + alpha-Tolualdehyde ⇌ NADPH + H+ + PACT | cytosol | 1.2.1.5 | - | -
Phenylalanine Transaminase | L-Glutamate + Phenylpyruvate ⇌ 2-Oxoglutarate + L-Phenylalanine | cytosol | 2.6.1.1, 2.6.1.5, 2.6.1.57 | barb:AOA66_0838 or mdv:C5Q96_00430 | -
2-oxopent-4-enoate hydratase | Oxopent-4-enoate + H2O ⇌ 4-Hydroxy-2-oxovalerate | cytosol | 4.2.1.80 | lmu:LBLM1_10140 | -
Acetaldehyde Dehydrogenase (Acetylating) | NAD + CoA + Acetaldehyde ⇌ NADH + Acetyl-CoA + H+ | cytosol | 1.2.1.10 | lor:AYI71_04465 | -

Genes: dwd:DSCW_47150, dov:DSCO28_35770, dba:Dbac_1405, lor:AYI71_00225, lko:ABN16_06725, lru:HMPREF0538_21246, lrf:LAR_0097, dex:HWD60_13890, lmu:LBLM1_05515, lagg:B0E33_10030, vei:Veis_0353, barb:AOA66_0838, mdv:C5Q96_00430, lmu:LBLM1_10140, lor:AYI71_04465